Pathway: Degradation of flavonoids - Burkholderia mallei 23344
KEGG pathway bmal00946
Organism: Burkholderia mallei 23344 (Prokaryotes > Bacteria > Betaproteobacteria > Burkholderia)
Projected from a reference pathway through KEGG orthologs, so not all of it need apply to this organism.
Class: Metabolism > Biosynthesis of other secondary metabolites

[Reactions]
* Daidzin => Daidzein. Daidzin + H2O <=> Daidzein + beta-D-Glucose (R13051, EC 3.2.1.21). Catalysed by beta-glucosidase: DM55_3250, DM55_3251.
* Genistin => Genistein. Genistin + H2O <=> Genistein + beta-D-Glucose (R13052, EC 3.2.1.21). Catalysed by beta-glucosidase: DM55_3250, DM55_3251.
* Isoquercitrin => Quercetin. Isoquercitrin + H2O <=> Quercetin + beta-D-Glucose (R13065, EC 3.2.1.21). Catalysed by beta-glucosidase: DM55_3250, DM55_3251.
* Naringenin 7-O-beta-D-glucoside => Naringenin. Naringenin 7-O-beta-D-glucoside + H2O <=> Naringenin + beta-D-Glucose (R13081, EC 3.2.1.21). Catalysed by beta-glucosidase: DM55_3250, DM55_3251.
